sf301 (PaulineGHG/aucomana): flavin biosynthesis I (bacteria and plants)
Organism: an organism or community that the file does not name
8 reactions and 6 genes.

1. 3,4 dihydroxy-2-butanone-4-phosphate synthase
   D-ribulose 5-phosphate => H+ + formate + 1-deoxy-L-glycero-tetrulose 4-phosphate  (cytosol)
   Genes: SF3081

2. 6,7-Dimethyl-8-(1-D-ribityl)lumazine:6,7-dimethyl-8-(1-D-ribityl)
   5-amino-6-(D-ribitylamino)uracil + 1-deoxy-L-glycero-tetrulose 4-phosphate => H+ + 6,7-dimethyl-8-(1-D-ribityl)lumazine + phosphate + 2 H2O  (cytosol)
   Genes: SF0352

3. riboflavin synthase, beta chain
   H+ + 2 6,7-dimethyl-8-(1-D-ribityl)lumazine => 5-amino-6-(D-ribitylamino)uracil + riboflavin  (cytosol)
   Genes: (SF1690) or (SF0352)

4. ATP:riboflavin 5'-phosphotransferase
   riboflavin + ATP => H+ + FMN + ADP  (cytosol)
   Genes: SF0021

5. ATP:FMN adenylyltransferase
   FMN + H+ + ATP <=> FAD + diphosphate  (cytosol)
   Genes: SF0021

6. GTP cyclohydrolase II
   3 H2O + GTP => 2 H+ + diphosphate + 2,5-diamino-6-(5-phospho-D-ribosylamino)pyrimidin-4(3H)-one + formate  (cytosol)
   Genes: (SF3081) or (SF1281)

7. 2,5-Diamino-6-hydroxy-4-(5-phosphoribosylamino)-pyrimidine
   H+ + H2O + 2,5-diamino-6-(5-phospho-D-ribosylamino)pyrimidin-4(3H)-one => 5-amino-6-(5-phospho-D-ribosylamino)uracil + ammonium  (cytosol)
   Genes: SF0351

8. 5-amino-6-(5-phosphoribitylamino)uracil:NADP+ 1'-oxidoreductase
   5-amino-6-(5-phospho-D-ribosylamino)uracil + NADPH + H+ => 5-amino-6-(5-phospho-D-ribitylamino)uracil + NADP+  (cytosol)
   Genes: SF0351